NAD biosynthesis from 2-amino-3-carboxymuconate semialdehyde in an organism or community that the file does not name
Subsystem of Generated from BioCyc Pathway/Genome Database (SystemsBioinformatics/pub-data), a genome-scale metabolic model of an organism or community that the file does not name. It holds 4 reactions and 3 genes.
The model file names no subsystems; reactions are grouped by the subsystem or pathway that their identifiers have in BiGG, VMH, KEGG or MetaCyc, so a group may be only a fragment of its pathway.

- aminocarboxymuconate semialdehyde => quinolinate + H2O in the CCO-CYTOSOL. rxn02989, no gene assigned. BIOCYC: RXN-5721
- 5-phospho-alpha-D-ribose 1-diphosphate + quinolinate + 2 H+ => beta-nicotinate D-ribonucleotide + CO2 + diphosphate in the CCO-CYTOSOL. Nicotinate-nucleotide:pyrophosphate phosphoribosyltransferase (EC 2.4.2.19), encoded by BP3725. BIOCYC: QUINOPRIBOTRANS-RXN
- beta-nicotinate D-ribonucleotide + ATP + H+ => nicotinate adenine dinucleotide + diphosphate in the CCO-CYTOSOL. ATP:nicotinamide-nucleotide adenylyltransferase (EC 2.7.7.18), encoded by BP2311. BIOCYC: NICONUCADENYLYLTRAN-RXN
- nicotinate adenine dinucleotide + L-glutamine + H2O + ATP => NAD+ + AMP + H+ + diphosphate + L-glutamate in the CCO-CYTOSOL. Deamido-NAD+:L-glutamine amido-ligase (AMP-forming) (EC 6.3.5.1), encoded by BP2700. BIOCYC: NAD-SYNTH-GLN-RXN

Genes: BP3725, BP2311, BP2700